One subsystem of MD3 (SystemsBioinformatics/pub-data), a genome-scale metabolic model of an organism or community that the file does not name: 32 reactions and 10 genes.

- L-Alanine [extracellular space] + ATP [cytosol] + H2O [cytosol] -> ADP [cytosol] + L-Alanine [cytosol] + H+ [cytosol] + Phosphate [cytosol]. L-alanine transport via ABC system, encoded by BP2743. MetaNetX MNXR95703.
- Acetoacetyl-ACP + 11 H+ + 3 Malonyl-[acyl-carrier protein] + 8 NADPH -> 3 Acyl carrier protein + 3 CO2 + Decanoyl-ACP (n-C10:0ACP) + 4 H2O + 8 NADP+ in the cytosol. Fatty acid biosynthesis (n-C10:0), encoded by BP3306 and BP0813. MetaNetX MNXR96373.
- Decanoyl-ACP (n-C10:0ACP) + 3 H+ + Malonyl-[acyl-carrier protein] + 2 NADPH -> Acyl carrier protein + CO2 + Dodecanoyl-ACP (n-C12:0ACP) + H2O + 2 NADP+ in the cytosol. Fatty acid biosynthesis (n-C12:0), encoded by BP3306 and BP0813. MetaNetX MNXR99388.
- Dodecanoyl-ACP (n-C12:0ACP) + 3 H+ + Malonyl-[acyl-carrier protein] + 2 NADPH -> Acyl carrier protein + CO2 + H2O + Myristoyl-ACP (n-C14:0ACP) + 2 NADP+ in the cytosol. Fatty acid biosynthesis (n-C14:0), encoded by BP3306 and BP0813. MetaNetX MNXR99392.
- 3 H+ + Malonyl-[acyl-carrier protein] + Myristoyl-ACP (n-C14:0ACP) + 2 NADPH -> Acyl carrier protein + CO2 + H2O + 2 NADP+ + Palmitoyl-ACP (n-C16:0ACP) in the cytosol. Fatty acid biosynthesis (n-C16:0), encoded by BP3306 and BP0813. MetaNetX MNXR99398.
- 3 H+ + Malonyl-[acyl-carrier protein] + 2 NADPH + Palmitoyl-ACP (n-C16:0ACP) -> Acyl carrier protein + CO2 + H2O + 2 NADP+ + Octadecanoyl-ACP (n-C18:0ACP) in the cytosol. Fatty acid biosynthesis (n-C18:0), encoded by BP3306 and BP0813. MetaNetX MNXR99404.
- 3 H+ + Malonyl-[acyl-carrier protein] + 2 NADPH + Octadecanoyl-ACP (n-C18:0ACP) -> Acyl carrier protein + Eicosanoyl-ACP (n-C20:0) + CO2 + H2O + 2 NADP+ in the cytosol. Fatty acid biosynthesis (n-C20:0), encoded by BP3306 and BP0813. MetaNetX MNXR99421.
- Eicosanoyl-ACP (n-C20:0) + 3 H+ + Malonyl-[acyl-carrier protein] + 2 NADPH -> Acyl carrier protein + Docosanoyl-ACP (n-C22:0) + CO2 + H2O + 2 NADP+ in the cytosol. Fatty acid biosynthesis (n-C22:0), encoded by BP3306 and BP0813. MetaNetX MNXR99423.
- Docosanoyl-ACP (n-C22:0) + 3 H+ + Malonyl-[acyl-carrier protein] + 2 NADPH -> Acyl carrier protein + CO2 + H2O + Tetracosanoyl-ACP (n-C24:0) + 2 NADP+ in the cytosol. Fatty acid biosynthesis (n-C24:0), encoded by BP3306 and BP0813. MetaNetX MNXR99425.
- Eicosanoyl-ACP (n-C20:0) + 2 H+ + Malonyl-[acyl-carrier protein] + NADPH -> Acyl carrier protein + Dosa-11-enoyl-ACP (n-C20:1) + CO2 + H2O + NADP+ in the cytosol. Fatty acid biosynthesis (n-C22:1), encoded by BP3306 and BP0813. MetaNetX MNXR99424.
- 2 H+ + Malonyl-[acyl-carrier protein] + NADPH + Octadecanoyl-ACP (n-C18:0ACP) -> Acyl carrier protein + Cis-eicosa-11-enoyl-[acyl-carrier protein] (n-C20:1) + CO2 + H2O + NADP+ in the cytosol. Fatty acid biosynthesis (n-C20:1), encoded by BP3306 and BP0813. MetaNetX MNXR99422.
- 2 H+ + Malonyl-[acyl-carrier protein] + NADPH + Palmitoyl-ACP (n-C16:0ACP) -> Acyl carrier protein + CO2 + H2O + NADP+ + Cis-octadec-11-enoyl-[acyl-carrier protein] (n-C18:1) in the cytosol. Fatty acid biosynthesis (n-C18:1), encoded by BP3306 and BP0813. MetaNetX MNXR99419.
- H+ + Malonyl-[acyl-carrier protein] + Palmitoyl-ACP (n-C16:0ACP) -> Acyl carrier protein + CO2 + H2O + Octadecynoyl ACP n C182ACP in the cytosol. Fatty acid biosynthesis (n-C18:2), encoded by BP3306 and BP0813. MetaNetX MNXR99420.
- 2 H+ + Malonyl-[acyl-carrier protein] + NADPH + Palmitoyl-ACP (n-C16:0ACP) -> (R)-3-Hydroxyoctadecanoyl-[acyl-carrier protein] + Acyl carrier protein + CO2 + NADP+ in the cytosol. 3-hydroxy-octadecanoyl-ACP synthesis, encoded by BP3306 and BP0813. MetaNetX MNXR100927.
- 2 H+ + Malonyl-[acyl-carrier protein] + Myristoyl-ACP (n-C14:0ACP) + NADPH -> Acyl carrier protein + CO2 + H2O + Cis-hexadec-9-enoyl-[acyl-carrier protein] (n-C16:1) + NADP+ in the cytosol. Fatty acid biosynthesis (n-C16:1), encoded by BP3306 and BP0813. MetaNetX MNXR99418.
- 2 H+ + Malonyl-[acyl-carrier protein] + Myristoyl-ACP (n-C14:0ACP) + NADPH -> R-3-hydroxypalmitoyl-[acyl-carrier protein] + Acyl carrier protein + CO2 + NADP+ in the cytosol. 3-hydroxy-palmetoyl-ACP synthesis, encoded by BP3306 and BP0813. MetaNetX MNXR100926.
- Dodecanoyl-ACP (n-C12:0ACP) + 2 H+ + Malonyl-[acyl-carrier protein] + NADPH -> Acyl carrier protein + CO2 + H2O + NADP+ + Cis-tetradec-7-enoyl-[acyl-carrier protein] (n-C14:1) in the cytosol. Fatty acid biosynthesis (n-C14:1), encoded by BP3306 and BP0813. MetaNetX MNXR99417.
- 6-Phospho-D-gluconate -> 2-Dehydro-3-deoxy-D-gluconate 6-phosphate + H2O in the cytosol. 6-phosphogluconate dehydratase (EC 4.2.1.12), encoded by BP1940. KEGG R02036; MetaNetX MNXR97898.
- Dihydroxyacetone phosphate + H+ + NADH <-> Glycerol 3-phosphate + NAD+ in the cytosol. Glycerol 3 phosphate dehydrogenase  NAD (EC 1.1.1.8, 1.1.1.94), encoded by BP3253. KEGG R00842; MetaNetX MNXR99876.
- ATP [cytosol] + H2O [cytosol] + L-Isoleucine [extracellular space] -> ADP [cytosol] + H+ [cytosol] + L-Isoleucine [cytosol] + Phosphate [cytosol]. L-isoleucine transport via ABC system, encoded by BP2743. MetaNetX MNXR100821.
- ATP [cytosol] + H2O [cytosol] + L-Leucine [extracellular space] -> ADP [cytosol] + H+ [cytosol] + L-Leucine [cytosol] + Phosphate [cytosol]. L-leucine transport via ABC system, encoded by BP2743. MetaNetX MNXR101054.
- Magnesium [cytosol] <-> Magnesium [extracellular space]. Magnesium transport in/out via permease (no H+), encoded by BP2806. MetaNetX MNXR101507.
- 3 H+ [cytosol] + NADH [cytosol] + Ubiquinone [cytosol] -> 2 H+ [extracellular space] + NAD+ [cytosol] + Ubiquinol [cytosol]. NADH dehydrogenase, encoded by BP0845. MetaNetX MNXR101877.
- H+ + NADH + O2 -> Hydrogen peroxide + NAD+ in the cytosol. NADH oxidase (EC 1.6.3.1, 1.6.3.3), encoded by BP3253. KEGG R07171; MetaNetX MNXR102010.
- FAD + Succinate <-> FADH2 + Fumarate in the cytosol. Succinate dehydrogenase (EC 1.3.5.1), encoded by BP1940. KEGG R00408; MetaNetX MNXR99636.
- FADH2 + Ubiquinone <-> FAD + Ubiquinol in the cytosol. Succinate dehydrogenase cytochrome b, encoded by BP1940. MetaNetX MNXR104628.
- Acetyl-CoA + H2O + 2,3,4,5-Tetrahydrodipicolinate -> CoA + N-Acetyl-L-2-amino-6-oxopimelate in the cytosol. L-2,3,4,5-tetrahydrodipicolinate N2-acetyltransferase (EC 2.3.1.-, 2.3.1.89), encoded by BP0092. KEGG R04364; MetaNetX MNXR95864.
- L-Glutamate + N-Acetyl-L-2-amino-6-oxopimelate <-> 2-Oxoglutarate + N6-Acetyl-LL-2,6-diaminoheptanedioate in the cytosol. E N-acetyl-L,L-diaminopimelate aminotransferase (EC 2.6.1.-), encoded by BP0451. KEGG R04467; MetaNetX MNXR95434.
- 2-Oxoglutarate + Ornithine -> L-Glutamate 5-semialdehyde + L-Glutamate in the cytosol. Ornithine transaminase (EC 2.6.1.13), encoded by BP0451. KEGG R00667; MetaNetX MNXR102220.
- ATP [cytosol] + H2O [cytosol] + L-Threonine [extracellular space] -> ADP [cytosol] + H+ [cytosol] + Phosphate [cytosol] + L-Threonine [cytosol]. L-threonine transport via ABC system, encoded by BP2743. MetaNetX MNXR104849.
- ATP [cytosol] + H2O [cytosol] + L-Valine [extracellular space] -> ADP [cytosol] + H+ [cytosol] + Phosphate [cytosol] + L-Valine [cytosol]. L-valine transport via ABC system, encoded by BP2743. MetaNetX MNXR105187.
- ATP [cytosol] + H2O [cytosol] + Xylan (4 backbone units, 1 glcur side chain) [extracellular space] -> ADP [cytosol] + H+ [cytosol] + Phosphate [cytosol] + Xylan (4 backbone units, 1 glcur side chain) [cytosol]. Oligo-xylan ABC transport, encoded by BP3858. MetaNetX MNXR105251.

Genes: BP0451, BP2743, BP3306, BP0813, BP1940, BP3253, BP2806, BP0845, BP0092, BP3858

Subsystem: MetaDraft reactions bigg2-tma